Cardiolipin Biosynthesis CL(18:0/18:1(11Z)/18:1(11Z)/18:1(9Z)) (SMP0078312, PW079328)

Organism: Bos taurus
Category: Metabolic

Description
Cardiolipin (CL) is an important component of the inner mitochondrial membrane where it constitutes about 20% of the total lipid composition. It is essential for the optimal function of numerous enzymes that are involved in mitochondrial energy metabolism. (Wikipedia) Cardiolipin biosynthesis occurs mainly in the mitochondria, but there also exists an alternative synthesis route for CDP-diacylglycerol that takes place in the endoplasmic reticulum. This second route may supplement this pathway. All membrane-localized enzymes are coloured dark green in the image. First, dihydroxyacetone phosphate (or glycerone phosphate) from glycolysis is used by the cytosolic enzyme glycerol-3-phosphate dehydrogenase [NAD(+)] to synthesize sn-glycerol 3-phosphate. Second, the mitochondrial outer membrane enzyme glycerol-3-phosphate acyltransferase esterifies an acyl-group to the sn-1 position of sn-glycerol 3-phosphate to form 1-acyl-sn-glycerol 3-phosphate (lysophosphatidic acid or LPA). Third, the enzyme 1-acyl-sn-glycerol-3-phosphate acyltransferase converts LPA into phosphatidic acid (PA or 1,2-diacyl-sn-glycerol 3-phosphate) by esterifying an acyl-group to the sn-2 position of the glycerol backbone. PA is then transferred to the inner mitochondrial membrane to continue cardiolipin synthesis. Fourth, magnesium-dependent phosphatidate cytidylyltransferase catalyzes the conversion of PA into CDP-diacylglycerol. Fifth, CDP-diacylglycerol--glycerol-3-phosphate 3-phosphatidyltransferase synthesizes phosphatidylglycerophosphate (PGP). Sixth, phosphatidylglycerophosphatase and protein-tyrosine phosphatase dephosphorylates PGP to form phosphatidylglycerol (PG). Last, cardiolipin synthase catalyzes the synthesis of cardiolipin by transferring a phosphatidyl group from a second CDP-diacylglycerol to PG. It requires a divalent metal cation cofactor.

Proteins
Glycerol-3-phosphate dehydrogenase [NAD(+)], cytoplasmic (GPD1, Q5EA88); Phosphatidate cytidylyltransferase 2 (CDS2, A0JNC1); Dihydroxyacetone phosphate acyltransferase (GNPAT, A4IF87); CDP-diacylglycerol--glycerol-3-phosphate 3-phosphatidyltransferase, mitochondrial (PGS1, Q2KJ28); CRLS1 protein (CRLS1, A5PJS7); Protein tyrosine phosphatase, mitochondrial 1 (PTPMT1, Q2NKZ7); 1-acyl-sn-glycerol-3-phosphate acyltransferase delta (AGPAT4, Q5E9R2)

Metabolites
CDP-DG(18:0/18:1(11Z)); CDP-DG(18:1(11Z)/18:1(9Z)); CL(18:0/18:1(11Z)/18:1(11Z)/18:1(9Z)); Coenzyme A; Cytidine monophosphate; Cytidine triphosphate; Dihydroxyacetone phosphate; Glycerol 3-phosphate; Hydrogen Ion; LPA(18:0/0:0); NAD; NADH; PA(18:0/18:1(11Z)); PG(18:0/18:1(11Z)); PGP(18:0/18:1(11Z)); Phosphate; Pyrophosphate; Stearoyl-CoA; Water; cis-Vaccenoyl-CoA

Reactions
1. NADH + Dihydroxyacetone phosphate + Hydrogen Ion => NAD + Glycerol 3-phosphate; catalyst: Glycerol-3-phosphate dehydrogenase [NAD(+)], cytoplasmic (GPD1)
2. Stearoyl-CoA + Glycerol 3-phosphate => Coenzyme A + LPA(18:0/0:0); catalyst: Dihydroxyacetone phosphate acyltransferase (GNPAT)
3. LPA(18:0/0:0) + cis-Vaccenoyl-CoA => Coenzyme A + PA(18:0/18:1(11Z)); catalyst: 1-acyl-sn-glycerol-3-phosphate acyltransferase delta (AGPAT4)
4. Transport: PA(18:0/18:1(11Z)) [Mitochondrial Outer Membrane] => PA(18:0/18:1(11Z)) [Mitochondrial Inner Membrane]
5. Cytidine triphosphate + PA(18:0/18:1(11Z)) => CDP-DG(18:0/18:1(11Z)) + Pyrophosphate; catalyst: Phosphatidate cytidylyltransferase 2 (CDS2); EC 2.7.7.41
6. CDP-DG(18:0/18:1(11Z)) + Glycerol 3-phosphate => Cytidine monophosphate + PGP(18:0/18:1(11Z)); catalyst: CDP-diacylglycerol--glycerol-3-phosphate 3-phosphatidyltransferase, mitochondrial (PGS1); EC 2.7.8.5
7. Water + PGP(18:0/18:1(11Z)) => PG(18:0/18:1(11Z)) + Phosphate; catalyst: Protein tyrosine phosphatase, mitochondrial 1 (PTPMT1)
8. PG(18:0/18:1(11Z)) + CDP-DG(18:1(11Z)/18:1(9Z)) => CL(18:0/18:1(11Z)/18:1(11Z)/18:1(9Z)) + Cytidine monophosphate; catalyst: CRLS1 protein (CRLS1)

Linked pathways
Glycolysis via Dihydroxyacetone phosphate